A KEGG organism pathway
Organism: Lacticaseibacillus casei 12A (Prokaryotes > Bacteria > Bacilli > Lacticaseibacillus)
Projected from a reference pathway through KEGG orthologs, so not all of it need apply to this organism.

[Reaction sequence 1]
1) Acetyl-[acyl-carrier protein] + Malonyl-[acyl-carrier protein] => Acetoacetyl-[acp]. Acetyl-[acyl-carrier protein] + Malonyl-[acyl-carrier protein] <=> Acetoacetyl-[acp] + CO2 + Acyl-carrier protein (R04355, EC 2.3.1.179). Catalysed by 3-oxoacyl-[acyl-carrier-protein] synthase II: LCA12A_2668.
2) Acetoacetyl-[acp] => (3R)-3-Hydroxybutanoyl-[acyl-carrier protein]. (3R)-3-Hydroxybutanoyl-[acyl-carrier protein] + NADP+ <=> Acetoacetyl-[acp] + NADPH + H+ (R04533, EC 1.1.1.100). Catalysed by 3-oxoacyl-[acyl-carrier protein] reductase: LCA12A_0170, LCA12A_2207, LCA12A_2669.
3) (3R)-3-Hydroxybutanoyl-[acyl-carrier protein] => But-2-enoyl-[acyl-carrier protein]. (3R)-3-Hydroxybutanoyl-[acyl-carrier protein] <=> But-2-enoyl-[acyl-carrier protein] + H2O (R04428, EC 4.2.1.59). Catalysed by 3-hydroxyacyl-[acyl-carrier-protein] dehydratase: LCA12A_2666, LCA12A_2676.
4) But-2-enoyl-[acyl-carrier protein] => Butyryl-[acp]. Butyryl-[acp] + NAD+ <=> But-2-enoyl-[acyl-carrier protein] + NADH + H+ (R04429, EC 1.3.1.9). Catalysed by enoyl-[acyl-carrier protein] reductase II: LCA12A_2671.
5) Butyryl-[acp] + Malonyl-[acyl-carrier protein] => 3-Oxohexanoyl-[acp]. Butyryl-[acp] + Malonyl-[acyl-carrier protein] <=> 3-Oxohexanoyl-[acp] + CO2 + Acyl-carrier protein (R04952, EC 2.3.1.179). Catalysed by 3-oxoacyl-[acyl-carrier-protein] synthase II: LCA12A_2668.
6) 3-Oxohexanoyl-[acp] => (3R)-3-Hydroxyhexanoyl-[acyl-carrier protein]. (3R)-3-Hydroxyhexanoyl-[acyl-carrier protein] + NADP+ <=> 3-Oxohexanoyl-[acp] + NADPH + H+ (R04953, EC 1.1.1.100). Catalysed by 3-oxoacyl-[acyl-carrier protein] reductase: LCA12A_0170, LCA12A_2207, LCA12A_2669.
7) (3R)-3-Hydroxyhexanoyl-[acyl-carrier protein] => trans-Hex-2-enoyl-[acp]. (3R)-3-Hydroxyhexanoyl-[acyl-carrier protein] <=> trans-Hex-2-enoyl-[acp] + H2O (R04954, EC 4.2.1.59). Catalysed by 3-hydroxyacyl-[acyl-carrier-protein] dehydratase: LCA12A_2666, LCA12A_2676.
8) trans-Hex-2-enoyl-[acp] => Hexanoyl-[acp]. Hexanoyl-[acp] + NAD+ <=> trans-Hex-2-enoyl-[acp] + NADH + H+ (R04955, EC 1.3.1.9). Catalysed by enoyl-[acyl-carrier protein] reductase II: LCA12A_2671.
9) Hexanoyl-[acp] + Malonyl-[acyl-carrier protein] => 3-Oxooctanoyl-[acp]. Hexanoyl-[acp] + Malonyl-[acyl-carrier protein] <=> 3-Oxooctanoyl-[acp] + CO2 + Acyl-carrier protein (R04957, EC 2.3.1.179). Catalysed by 3-oxoacyl-[acyl-carrier-protein] synthase II: LCA12A_2668.
10) 3-Oxooctanoyl-[acp] => (3R)-3-Hydroxyoctanoyl-[acyl-carrier protein]. (3R)-3-Hydroxyoctanoyl-[acyl-carrier protein] + NADP+ <=> 3-Oxooctanoyl-[acp] + NADPH + H+ (R04536, EC 1.1.1.100). Catalysed by 3-oxoacyl-[acyl-carrier protein] reductase: LCA12A_0170, LCA12A_2207, LCA12A_2669.
11) (3R)-3-Hydroxyoctanoyl-[acyl-carrier protein] => trans-Oct-2-enoyl-[acp]. (3R)-3-Hydroxyoctanoyl-[acyl-carrier protein] <=> trans-Oct-2-enoyl-[acp] + H2O (R04537, EC 4.2.1.59). Catalysed by 3-hydroxyacyl-[acyl-carrier-protein] dehydratase: LCA12A_2666, LCA12A_2676.
12) trans-Oct-2-enoyl-[acp] => Octanoyl-[acp]. Octanoyl-[acp] + NAD+ <=> trans-Oct-2-enoyl-[acp] + NADH + H+ (R04958, EC 1.3.1.9). Catalysed by enoyl-[acyl-carrier protein] reductase II: LCA12A_2671.
13) Octanoyl-[acp] + Malonyl-[acyl-carrier protein] => 3-Oxodecanoyl-[acp]. Octanoyl-[acp] + Malonyl-[acyl-carrier protein] <=> 3-Oxodecanoyl-[acp] + CO2 + Acyl-carrier protein (R04960, EC 2.3.1.179). Catalysed by 3-oxoacyl-[acyl-carrier-protein] synthase II: LCA12A_2668.
14) 3-Oxodecanoyl-[acp] => (3R)-3-Hydroxydecanoyl-[acyl-carrier protein]. (3R)-3-Hydroxydecanoyl-[acyl-carrier protein] + NADP+ <=> 3-Oxodecanoyl-[acp] + NADPH (R04534, EC 1.1.1.100). Catalysed by 3-oxoacyl-[acyl-carrier protein] reductase: LCA12A_0170, LCA12A_2207, LCA12A_2669.
15) (3R)-3-Hydroxydecanoyl-[acyl-carrier protein] => trans-Dec-2-enoyl-[acp]. (3R)-3-Hydroxydecanoyl-[acyl-carrier protein] <=> trans-Dec-2-enoyl-[acp] + H2O (R04535, EC 4.2.1.59). Catalysed by 3-hydroxyacyl-[acyl-carrier-protein] dehydratase: LCA12A_2666, LCA12A_2676.
16) trans-Dec-2-enoyl-[acp] => Decanoyl-[acp]. Decanoyl-[acp] + NAD+ <=> trans-Dec-2-enoyl-[acp] + NADH + H+ (R04961, EC 1.3.1.9). Catalysed by enoyl-[acyl-carrier protein] reductase II: LCA12A_2671.
17) Decanoyl-[acp] + Malonyl-[acyl-carrier protein] => 3-Oxododecanoyl-[acp]. Decanoyl-[acp] + Malonyl-[acyl-carrier protein] <=> 3-Oxododecanoyl-[acp] + CO2 + Acyl-carrier protein (R04963, EC 2.3.1.179). Catalysed by 3-oxoacyl-[acyl-carrier-protein] synthase II: LCA12A_2668.
18) 3-Oxododecanoyl-[acp] => (3R)-3-Hydroxydodecanoyl-[acyl-carrier protein]. (3R)-3-Hydroxydodecanoyl-[acyl-carrier protein] + NADP+ <=> 3-Oxododecanoyl-[acp] + NADPH + H+ (R04964, EC 1.1.1.100). Catalysed by 3-oxoacyl-[acyl-carrier protein] reductase: LCA12A_0170, LCA12A_2207, LCA12A_2669.
19) (3R)-3-Hydroxydodecanoyl-[acyl-carrier protein] => trans-Dodec-2-enoyl-[acp]. (3R)-3-Hydroxydodecanoyl-[acyl-carrier protein] <=> trans-Dodec-2-enoyl-[acp] + H2O (R04965, EC 4.2.1.59). Catalysed by 3-hydroxyacyl-[acyl-carrier-protein] dehydratase: LCA12A_2666, LCA12A_2676.
20) trans-Dodec-2-enoyl-[acp] => Dodecanoyl-[acyl-carrier protein]. Dodecanoyl-[acyl-carrier protein] + NAD+ <=> trans-Dodec-2-enoyl-[acp] + NADH + H+ (R04724, EC 1.3.1.9). Catalysed by enoyl-[acyl-carrier protein] reductase II: LCA12A_2671.
21) Dodecanoyl-[acyl-carrier protein] + Malonyl-[acyl-carrier protein] => 3-Oxotetradecanoyl-[acp]. Dodecanoyl-[acyl-carrier protein] + Malonyl-[acyl-carrier protein] <=> 3-Oxotetradecanoyl-[acp] + CO2 + Acyl-carrier protein (R04726, EC 2.3.1.179). Catalysed by 3-oxoacyl-[acyl-carrier-protein] synthase II: LCA12A_2668.
22) 3-Oxotetradecanoyl-[acp] => (3R)-3-Hydroxytetradecanoyl-[acyl-carrier protein]. (3R)-3-Hydroxytetradecanoyl-[acyl-carrier protein] + NADP+ <=> 3-Oxotetradecanoyl-[acp] + NADPH + H+ (R04566, EC 1.1.1.100). Catalysed by 3-oxoacyl-[acyl-carrier protein] reductase: LCA12A_0170, LCA12A_2207, LCA12A_2669.
23) (3R)-3-Hydroxytetradecanoyl-[acyl-carrier protein] => trans-Tetradec-2-enoyl-[acp]. (3R)-3-Hydroxytetradecanoyl-[acyl-carrier protein] <=> trans-Tetradec-2-enoyl-[acp] + H2O (R04568, EC 4.2.1.59). Catalysed by 3-hydroxyacyl-[acyl-carrier-protein] dehydratase: LCA12A_2666, LCA12A_2676.
24) trans-Tetradec-2-enoyl-[acp] => Tetradecanoyl-[acp]. Tetradecanoyl-[acp] + NAD+ <=> trans-Tetradec-2-enoyl-[acp] + NADH + H+ (R04966, EC 1.3.1.9). Catalysed by enoyl-[acyl-carrier protein] reductase II: LCA12A_2671.
25) Tetradecanoyl-[acp] + Malonyl-[acyl-carrier protein] => 3-Oxohexadecanoyl-[acp]. Tetradecanoyl-[acp] + Malonyl-[acyl-carrier protein] <=> 3-Oxohexadecanoyl-[acp] + CO2 + Acyl-carrier protein (R04968, EC 2.3.1.179). Catalysed by 3-oxoacyl-[acyl-carrier-protein] synthase II: LCA12A_2668.
26) 3-Oxohexadecanoyl-[acp] => (3R)-3-Hydroxypalmitoyl-[acyl-carrier protein]. (3R)-3-Hydroxypalmitoyl-[acyl-carrier protein] + NADP+ <=> 3-Oxohexadecanoyl-[acp] + NADPH + H+ (R04543, EC 1.1.1.100). Catalysed by 3-oxoacyl-[acyl-carrier protein] reductase: LCA12A_0170, LCA12A_2207, LCA12A_2669.
27) (3R)-3-Hydroxypalmitoyl-[acyl-carrier protein] => trans-Hexadec-2-enoyl-[acp]. (3R)-3-Hydroxypalmitoyl-[acyl-carrier protein] <=> trans-Hexadec-2-enoyl-[acp] + H2O (R04544, EC 4.2.1.59). Catalysed by 3-hydroxyacyl-[acyl-carrier-protein] dehydratase: LCA12A_2666, LCA12A_2676.
28) trans-Hexadec-2-enoyl-[acp] => Hexadecanoyl-[acp]. Hexadecanoyl-[acp] + NAD+ <=> trans-Hexadec-2-enoyl-[acp] + NADH + H+ (R04969, EC 1.3.1.9). Catalysed by enoyl-[acyl-carrier protein] reductase II: LCA12A_2671.

[Reaction sequence 2 (genes listed for only part of it)]
1) Acetyl-CoA => Malonyl-CoA. ATP + Acetyl-CoA + HCO3- <=> ADP + Orthophosphate + Malonyl-CoA (R00742, EC 6.4.1.2). Catalysed by acetyl-CoA carboxylase, biotin carboxylase subunit: LCA12A_2665; acetyl-CoA carboxylase carboxyl transferase subunit alpha: LCA12A_2663; acetyl-CoA carboxylase carboxyl transferase subunit beta: LCA12A_2664; acetyl-CoA carboxylase biotin carboxyl carrier protein: LCA12A_2667.
2) Malonyl-CoA => Malonyl-[acyl-carrier protein]. Malonyl-CoA + Acyl-carrier protein <=> CoA + Malonyl-[acyl-carrier protein] (R01626, EC 2.3.1.39). Catalysed by [acyl-carrier-protein] S-malonyltransferase: LCA12A_2670.
3) From the substrate of step 1: Acetyl-CoA => Acetyl-[acyl-carrier protein]. Reaction R01624. No gene is listed for this step.
4) Acetyl-[acyl-carrier protein] + Malonyl-[acyl-carrier protein] => Acetoacetyl-[acp]. Reaction R04355 (LCA12A_2668), as in step 1 of reaction sequence 1.
* Alternative to steps 3-4: Acetyl-CoA + Malonyl-[acyl-carrier protein] => Acetoacetyl-[acp]. Acetyl-CoA + Malonyl-[acyl-carrier protein] <=> Acetoacetyl-[acp] + CoA + CO2 (R10707, EC 2.3.1.180). Catalysed by 3-oxoacyl-[acyl-carrier-protein] synthase III: LCA12A_2673.

[Further reactions]
* 3-Oxohexanoyl-CoA <=> Butanoyl-CoA + Acetyl-CoA. Acetyl-CoA + Butanoyl-CoA <=> CoA + 3-Oxohexanoyl-CoA (R01177, EC 2.3.1.9). Catalysed by acetyl-CoA C-acetyltransferase: LCA12A_0115.
* Acetoacetyl-CoA <=> Acetyl-CoA. 2 Acetyl-CoA <=> CoA + Acetoacetyl-CoA (R00238, EC 2.3.1.9). Catalysed by acetyl-CoA C-acetyltransferase: LCA12A_0115.
* Hexadecanoyl-[acp] => 3-Oxostearoyl-[acp]. Hexadecanoyl-[acp] + Malonyl-[acyl-carrier protein] <=> 3-Oxostearoyl-[acp] + Acyl-carrier protein + CO2 (R07762, EC 2.3.1.179). Catalysed by 3-oxoacyl-[acyl-carrier-protein] synthase II: LCA12A_2668.
* 3-Oxostearoyl-[acp] => (3R)-3-Hydroxyoctadecanoyl-[acyl-carrier protein]. 3-Oxostearoyl-[acp] + NADPH + H+ <=> (3R)-3-Hydroxyoctadecanoyl-[acyl-carrier protein] + NADP+ (R07763, EC 1.1.1.100). Catalysed by 3-oxoacyl-[acyl-carrier protein] reductase: LCA12A_0170, LCA12A_2207, LCA12A_2669.
* (3R)-3-Hydroxyoctadecanoyl-[acyl-carrier protein] => (2E)-Octadecenoyl-[acp]. (3R)-3-Hydroxyoctadecanoyl-[acyl-carrier protein] <=> (2E)-Octadecenoyl-[acp] + H2O (R07764, EC 2.3.1.-, 4.2.1.-). Catalysed by 3-hydroxyacyl-[acyl-carrier-protein] dehydratase: LCA12A_2666, LCA12A_2676.
* (2E)-Octadecenoyl-[acp] => Octadecanoyl-[acyl-carrier protein]. (2E)-Octadecenoyl-[acp] + NADH + H+ <=> Octadecanoyl-[acyl-carrier protein] + NAD+ (R07765, EC 1.3.1.9). Catalysed by enoyl-[acyl-carrier protein] reductase II: LCA12A_2671.

This pathway is Fatty acid metabolism - Lacticaseibacillus casei 12A.
KEGG pathway lcx01212
Class: Pathway map

[Modules complete in this genome]
* Fatty acid biosynthesis, initiation (M00082)
* Fatty acid biosynthesis, elongation (M00083)

[Related pathways]
* Citrate cycle (TCA cycle)
